Thiamine metabolism in Secundilactobacillus silagei JCM 19001
Subsystem of Lactobacillus silagei JCM 19001 (Tjmoutinho/Lactobacillus), a genome-scale metabolic model of Secundilactobacillus silagei JCM 19001. It holds 6 reactions and 9 genes.
The model file names no subsystems; reactions are grouped by the subsystem or pathway that their identifiers have in BiGG, VMH, KEGG or MetaCyc, so a group may be only a fragment of its pathway.

1. ATP:thiamine diphosphotransferase (rxn00440_c), EC 2.7.6.2
   ATP + Thiamin <-> AMP + TPP + H+  (cytosol)
   Genes: 1302250_._3_._peg_._3293

2. ATP:thiamin-phosphate phosphotransferase (rxn00438_c), EC 2.7.4.16
   ATP + H+ + Thiamine phosphate <-> ADP + TPP  (cytosol)
   Genes: 1302250_._3_._peg_._1834 or 1302250_._3_._peg_._1835

3. Thiamin hydrolase (rxn01537_c), EC 3.5.99.2
   H2O + Thiamin -> H+ + Toxopyrimidine + 4-Methyl-5--2-hydroxyethyl-thiazole  (cytosol)
   Genes: 1302250_._3_._peg_._2584 or 1302250_._3_._peg_._678

4. ATP:4-amino-5-hydroxymethyl-2-methylpyrimidine 5-phosphotransferase (rxn02484_c), EC 2.7.1.49
   ATP + Toxopyrimidine <-> ADP + H+ + 4-Amino-5-phosphomethyl-2-methylpyrimidine  (cytosol)
   Genes: 1302250_._3_._peg_._1498

5. ATP:4-amino-2-methyl-5-phosphomethylpyrimidine phosphotransferase (rxn03108_c), EC 2.7.4.7
   ATP + H+ + 4-Amino-5-phosphomethyl-2-methylpyrimidine <-> ADP + 4-Amino-2-methyl-5-diphosphomethylpyrimidine  (cytosol)
   Genes: 1302250_._3_._peg_._1498

6. 2-methyl-4-amino-5-hydroxymethylpyrimidine-diphosphate:4-methyl-5-(2-phosphoethyl)-thiazole 2-methyl-4-aminopyridine-5-methenyltransferase (rxn02305_c), EC 2.5.1.3
   4-Methyl-5--2-phosphoethyl-thiazole + 4-Amino-2-methyl-5-diphosphomethylpyrimidine <-> PPi + Thiamine phosphate  (cytosol)
   Genes: 1302250_._3_._peg_._1499 or 1302250_._3_._peg_._2195 or 1302250_._3_._peg_._2196

Genes: 1302250_._3_._peg_._1499, 1302250_._3_._peg_._2195, 1302250_._3_._peg_._2196, 1302250_._3_._peg_._1498, 1302250_._3_._peg_._3293, 1302250_._3_._peg_._2584, 1302250_._3_._peg_._678, 1302250_._3_._peg_._1834, 1302250_._3_._peg_._1835